Transport, periplasmatic in Bacteroides caccae CL03T12C61 (part 1 of 3)
Subsystem of AGORA2 Bacteroides caccae CL03T12C61, a genome-scale metabolic model of Bacteroides caccae CL03T12C61, version 2.01. It holds 659 reactions.

- (S)-propane-1,2-diol [extracellular space] <-> (S)-propane-1,2-diol [periplasm]. (S)-propane-1,2-diol diffusion extracellular to periplasm, no gene assigned.
- (S)-propane-1,2-diol [periplasm] <-> (S)-propane-1,2-diol [cytosol]. S-Propane-1,2-diol facilitated transport, periplasmatic, no gene assigned.
- 1-hydroxy S-ibuprofen-glucuronide [extracellular space] <-> 1-hydroxy S-ibuprofen-glucuronide [periplasm]. 1-hydroxy S-ibuprofen-glucuronide diffusion extracellular to periplasm, no gene assigned.
- 1-hydroxy S-ibuprofen [extracellular space] <-> 1-hydroxy S-ibuprofen [periplasm]. 1-hydroxy S-ibuprofen diffusion extracellular to periplasm, no gene assigned.
- 1-OH-midazolam-glucuronide [extracellular space] <-> 1-OH-midazolam-glucuronide [periplasm]. 1-OH-midazolam-glucuronide diffusion extracellular to periplasm, no gene assigned.
- 1-OH-midazolam [extracellular space] <-> 1-OH-midazolam [periplasm]. 1-OH-midazolam diffusion extracellular to periplasm, no gene assigned.
- 2-hydroxy-atorvastatin-acyl-glucuronide [extracellular space] <-> 2-hydroxy-atorvastatin-acyl-glucuronide [periplasm]. 2-hydroxy-atorvastatin-acyl-glucuronide diffusion extracellular to periplasm, no gene assigned.
- 2-hydroxy-atorvastatin-acid / ortho-hydroxy-atorvastatin acid [extracellular space] <-> 2-hydroxy-atorvastatin-acid / ortho-hydroxy-atorvastatin acid [periplasm]. 2-hydroxy-atorvastatin-acid / ortho-hydroxy-atorvastatin acid diffusion extracellular to periplasm, no gene assigned.
- 2-hydroxy-atorvastatin-lactone-glucuronide [extracellular space] <-> 2-hydroxy-atorvastatin-lactone-glucuronide [periplasm]. 2-hydroxy-atorvastatin-lactone-glucuronide diffusion extracellular to periplasm, no gene assigned.
- 2-hydroxy-atorvastatin-lactone / ortho-hydroxy-atorvastatin lactone [extracellular space] <-> 2-hydroxy-atorvastatin-lactone / ortho-hydroxy-atorvastatin lactone [periplasm]. 2-hydroxy-atorvastatin-lactone / ortho-hydroxy-atorvastatin lactone diffusion extracellular to periplasm, no gene assigned.
- 2-hydroxy S-ibuprofen-glucuronide [extracellular space] <-> 2-hydroxy S-ibuprofen-glucuronide [periplasm]. 2-hydroxy S-ibuprofen-glucuronide diffusion extracellular to periplasm, no gene assigned.
- 2-hydroxy-S-ibuprofen [extracellular space] <-> 2-hydroxy-S-ibuprofen [periplasm]. 2-hydroxy-S-ibuprofen diffusion extracellular to periplasm, no gene assigned.
- 2-Hydroxy Carbamazepine Glucuronide [extracellular space] <-> 2-Hydroxy Carbamazepine Glucuronide [periplasm]. 2-Hydroxy Carbamazepine Glucuronide diffusion extracellular to periplasm, no gene assigned.
- 2-Hydroxycarbamazepine [extracellular space] <-> 2-Hydroxycarbamazepine [periplasm]. 2-Hydroxycarbamazepine diffusion extracellular to periplasm, no gene assigned.
- 2-Hydroxymetronidazole Glucuronide [extracellular space] <-> 2-Hydroxymetronidazole Glucuronide [periplasm]. 2-Hydroxymetronidazole Glucuronide diffusion extracellular to periplasm, no gene assigned.
- 2-Hydroxymetronidazole [extracellular space] <-> 2-Hydroxymetronidazole [periplasm]. 2-Hydroxymetronidazole diffusion extracellular to periplasm, no gene assigned.
- 3-hydroxy S-ibuprofen-glucuronide [extracellular space] <-> 3-hydroxy S-ibuprofen-glucuronide [periplasm]. 3-hydroxy S-ibuprofen-glucuronide diffusion extracellular to periplasm, no gene assigned.
- 3-hydroxy S-ibuprofen [extracellular space] <-> 3-hydroxy S-ibuprofen [periplasm]. 3-hydroxy S-ibuprofen diffusion extracellular to periplasm, no gene assigned.
- 3-methoxy-acetaminophen [extracellular space] <-> 3-methoxy-acetaminophen [periplasm]. 3-methoxy-acetaminophen diffusion extracellular to periplasm, no gene assigned.
- 3-Hydroxy Carbamazepine Glucuronide [extracellular space] <-> 3-Hydroxy Carbamazepine Glucuronide [periplasm]. 3-Hydroxy Carbamazepine Glucuronide diffusion extracellular to periplasm, no gene assigned.
- 3-Hydroxycarbamazepine [extracellular space] <-> 3-Hydroxycarbamazepine [periplasm]. 3-Hydroxycarbamazepine diffusion extracellular to periplasm, no gene assigned.
- 3-Hydroxydesloratadine Glucuronide [extracellular space] <-> 3-Hydroxydesloratadine Glucuronide [periplasm]. 3-Hydroxydesloratadine Glucuronide diffusion extracellular to periplasm, no gene assigned.
- 3-Hydroxydesloratadine [extracellular space] <-> 3-Hydroxydesloratadine [periplasm]. 3-Hydroxydesloratadine diffusion extracellular to periplasm, no gene assigned.
- 3-Hydroxy N-Desethylamiodarone Glucuronide (3-Hydroxy_MDEA_Glc) (M15) [extracellular space] <-> 3-Hydroxy N-Desethylamiodarone Glucuronide (3-Hydroxy_MDEA_Glc) (M15) [periplasm]. 3-Hydroxy N-Desethylamiodarone Glucuronide (3-Hydroxy_MDEA_Glc) (M15) diffusion extracellular to periplasm, no gene assigned.
- 3-Hydroxy N-Desethylamiodarone (3-Hydroxy_MDEA) (M8) [extracellular space] <-> 3-Hydroxy N-Desethylamiodarone (3-Hydroxy_MDEA) (M8) [periplasm]. 3-Hydroxy N-Desethylamiodarone (3-Hydroxy_MDEA) (M8) diffusion extracellular to periplasm, no gene assigned.
- 3-Hydroxymorphinan O-Glucuronide [extracellular space] <-> 3-Hydroxymorphinan O-Glucuronide [periplasm]. 3-Hydroxymorphinan O-Glucuronide diffusion extracellular to periplasm, no gene assigned.
- 3-Hydroxymorphinan [extracellular space] <-> 3-Hydroxymorphinan [periplasm]. 3-Hydroxymorphinan diffusion extracellular to periplasm, no gene assigned.
- 4-Aminobutanoate [extracellular space] <-> 4-Aminobutanoate [periplasm]. 4-Aminobutanoate diffusion extracellular to periplasm, no gene assigned.
- 4-Aminobutanoate [periplasm] + H+ [periplasm] <-> 4-Aminobutanoate [cytosol] + H+ [cytosol]. Transport of 4-Aminobutyrate  via Proton Symport, Reversible, periplasmatic, no gene assigned.
- 4-Aminobenzoate [extracellular space] <-> 4-Aminobenzoate [periplasm]. 4-Aminobenzoate diffusion extracellular to periplasm, no gene assigned.
- 4-Aminobenzoate [periplasm] + H+ [periplasm] -> 4-Aminobenzoate [cytosol] + H+ [cytosol]. 4-aminobenzoic acid transport via proton symport, periplasmatic, no gene assigned.
- 4-Dehydroxytempol 1-O-Glucuronide [extracellular space] <-> 4-Dehydroxytempol 1-O-Glucuronide [periplasm]. 4-Dehydroxytempol 1-O-Glucuronide diffusion extracellular to periplasm, no gene assigned.
- 4-Dehydroxytempol [extracellular space] <-> 4-Dehydroxytempol [periplasm]. 4-Dehydroxytempol diffusion extracellular to periplasm, no gene assigned.
- 4-OH-midazolam-glucuronide [extracellular space] <-> 4-OH-midazolam-glucuronide [periplasm]. 4-OH-midazolam-glucuronide diffusion extracellular to periplasm, no gene assigned.
- 4-OH-midazolam [extracellular space] <-> 4-OH-midazolam [periplasm]. 4-OH-midazolam diffusion extracellular to periplasm, no gene assigned.
- 4-Hydroxydiclofenac Glucuronide [extracellular space] <-> 4-Hydroxydiclofenac Glucuronide [periplasm]. 4-Hydroxydiclofenac Glucuronide diffusion extracellular to periplasm, no gene assigned.
- 4-Hydroxydiclofenac [extracellular space] <-> 4-Hydroxydiclofenac [periplasm]. 4-Hydroxydiclofenac diffusion extracellular to periplasm, no gene assigned.
- 4-Hydroxybenzyl Ketoprofen Glucuronide [extracellular space] <-> 4-Hydroxybenzyl Ketoprofen Glucuronide [periplasm]. 4-Hydroxybenzyl Ketoprofen Glucuronide diffusion extracellular to periplasm, no gene assigned.
- 4-Hydroxybenzyl Ketoprofen [extracellular space] <-> 4-Hydroxybenzyl Ketoprofen [periplasm]. 4-Hydroxybenzyl Ketoprofen diffusion extracellular to periplasm, no gene assigned.
- 4-Hydroxy Levamisole Glucuronide [extracellular space] <-> 4-Hydroxy Levamisole Glucuronide [periplasm]. 4-Hydroxy Levamisole Glucuronide diffusion extracellular to periplasm, no gene assigned.
- 4-Hydroxy Levamisole (M1) [extracellular space] <-> 4-Hydroxy Levamisole (M1) [periplasm]. 4-Hydroxy Levamisole (M1) diffusion extracellular to periplasm, no gene assigned.
- 4-Hydroxymethamphetamine Glucuronide [extracellular space] <-> 4-Hydroxymethamphetamine Glucuronide [periplasm]. 4-Hydroxymethamphetamine Glucuronide diffusion extracellular to periplasm, no gene assigned.
- 4-Hydroxymethamphetamine [extracellular space] <-> 4-Hydroxymethamphetamine [periplasm]. 4-Hydroxymethamphetamine diffusion extracellular to periplasm, no gene assigned.
- 4-Hydroxypropranolol Glucuronide [extracellular space] <-> 4-Hydroxypropranolol Glucuronide [periplasm]. 4-Hydroxypropranolol Glucuronide diffusion extracellular to periplasm, no gene assigned.
- 4-Hydroxypropanolol [extracellular space] <-> 4-Hydroxypropanolol [periplasm]. 4-Hydroxypropanolol diffusion extracellular to periplasm, no gene assigned.
- 4-Hydroxy Triazolam Glucuronide [extracellular space] <-> 4-Hydroxy Triazolam Glucuronide [periplasm]. 4-Hydroxy Triazolam Glucuronide diffusion extracellular to periplasm, no gene assigned.
- 4-Hydroxytriazolam [extracellular space] <-> 4-Hydroxytriazolam [periplasm]. 4-Hydroxytriazolam diffusion extracellular to periplasm, no gene assigned.
- 4-Hydroxyvoriconazole Glucuronide [extracellular space] <-> 4-Hydroxyvoriconazole Glucuronide [periplasm]. 4-Hydroxyvoriconazole Glucuronide diffusion extracellular to periplasm, no gene assigned.
- 4-Hydroxyvoriconazole [extracellular space] <-> 4-Hydroxyvoriconazole [periplasm]. 4-Hydroxyvoriconazole diffusion extracellular to periplasm, no gene assigned.
- 5-hydroxy-fluvastatin-glucuronide [extracellular space] <-> 5-hydroxy-fluvastatin-glucuronide [periplasm]. 5-hydroxy-fluvastatin-glucuronide diffusion extracellular to periplasm, no gene assigned.
- 5-hydroxy-fluvastatin [extracellular space] <-> 5-hydroxy-fluvastatin [periplasm]. 5-hydroxy-fluvastatin diffusion extracellular to periplasm, no gene assigned.
- 5-Hydroxy-Sulfapyridine-O-Glucuronide [extracellular space] <-> 5-Hydroxy-Sulfapyridine-O-Glucuronide [periplasm]. 5-Hydroxy-Sulfapyridine-O-Glucuronide diffusion extracellular to periplasm, no gene assigned.
- 5-Hydroxy-Sulfapyridine [extracellular space] <-> 5-Hydroxy-Sulfapyridine [periplasm]. 5-Hydroxy-Sulfapyridine diffusion extracellular to periplasm, no gene assigned.
- 6-beta-OH-gliclazide-glucuronide [extracellular space] <-> 6-beta-OH-gliclazide-glucuronide [periplasm]. 6-beta-OH-gliclazide-glucuronide diffusion extracellular to periplasm, no gene assigned.
- 6-beta-OH-gliclazide [extracellular space] <-> 6-beta-OH-gliclazide [periplasm]. 6-beta-OH-gliclazide diffusion extracellular to periplasm, no gene assigned.
- 6-hydroxy-fluvastatin-glucuronide [extracellular space] <-> 6-hydroxy-fluvastatin-glucuronide [periplasm]. 6-hydroxy-fluvastatin-glucuronide diffusion extracellular to periplasm, no gene assigned.
- 6-hydroxy-fluvastatin [extracellular space] <-> 6-hydroxy-fluvastatin [periplasm]. 6-hydroxy-fluvastatin diffusion extracellular to periplasm, no gene assigned.
- 7-Aminoclonazepam [extracellular space] <-> 7-Aminoclonazepam [periplasm]. 7-Aminoclonazepam diffusion extracellular to periplasm, no gene assigned.
- 7-Aminoclonazepam [periplasm] <-> 7-Aminoclonazepam [cytosol]. 7-Aminoclonazepam transport, reversible, hypothetical reaction, periplasmatic, no gene assigned.
- 7-beta-OH-gliclazide-glucuronide [extracellular space] <-> 7-beta-OH-gliclazide-glucuronide [periplasm]. 7-beta-OH-gliclazide-glucuronide diffusion extracellular to periplasm, no gene assigned.
- 7-beta-OH-gliclazide [extracellular space] <-> 7-beta-OH-gliclazide [periplasm]. 7-beta-OH-gliclazide diffusion extracellular to periplasm, no gene assigned.
- 7-hydroxy-Efavirenz Glucuronide [extracellular space] <-> 7-hydroxy-Efavirenz Glucuronide [periplasm]. 7-hydroxy-Efavirenz Glucuronide diffusion extracellular to periplasm, no gene assigned.
- 7-hydroxy-Efavirenz [extracellular space] <-> 7-hydroxy-Efavirenz [periplasm]. 7-hydroxy-Efavirenz diffusion extracellular to periplasm, no gene assigned.
- 8,14-Dihydroxyefavirenz Glucuronide [extracellular space] <-> 8,14-Dihydroxyefavirenz Glucuronide [periplasm]. 8,14-Dihydroxyefavirenz Glucuronide diffusion extracellular to periplasm, no gene assigned.
- 8,14-Dihydroxyefavirenz [extracellular space] <-> 8,14-Dihydroxyefavirenz [periplasm]. 8,14-Dihydroxyefavirenz diffusion extracellular to periplasm, no gene assigned.
- 8-hydroxy-Efavirenz Glucuronide [extracellular space] <-> 8-hydroxy-Efavirenz Glucuronide [periplasm]. 8-hydroxy-Efavirenz Glucuronide diffusion extracellular to periplasm, no gene assigned.
- 8-hydroxy-Efavirenz [extracellular space] <-> 8-hydroxy-Efavirenz [periplasm]. 8-hydroxy-Efavirenz diffusion extracellular to periplasm, no gene assigned.
- Dimer GalNAc-GlcA [extracellular space] <-> Dimer GalNAc-GlcA [periplasm]. Dimer GalNAc-GlcA diffusion extracellular to periplasm, no gene assigned.
- Dimer GalNAc-IdoA2S [extracellular space] <-> Dimer GalNAc-IdoA2S [periplasm]. Dimer GalNAc-IdoA2S diffusion extracellular to periplasm, no gene assigned.
- Dimer GalNAc-IdoA [extracellular space] <-> Dimer GalNAc-IdoA [periplasm]. Dimer GalNAc-IdoA diffusion extracellular to periplasm, no gene assigned.
- N-acetyl-D-galactosamine [extracellular space] <-> N-acetyl-D-galactosamine [periplasm]. N-acetyl-D-galactosamine diffusion extracellular to periplasm, no gene assigned.
- N-acetyl-D-galactosamine [periplasm] + H+ [periplasm] <-> N-acetyl-D-galactosamine [cytosol] + H+ [cytosol]. N-acetylgalactosamine reversible transport via proton symport, periplasmatic, no gene assigned.
- N-acetyl-D-glucosamine [extracellular space] <-> N-acetyl-D-glucosamine [periplasm]. N-acetyl-D-glucosamine diffusion extracellular to periplasm, no gene assigned.
- N-acetyl-D-glucosamine [periplasm] + H+ [periplasm] <-> N-acetyl-D-glucosamine [cytosol] + H+ [cytosol]. acgam[c] transport via proton symport, periplasmatic, no gene assigned.
- Acetaminophen glucuronide [extracellular space] <-> Acetaminophen glucuronide [periplasm]. Acetaminophen glucuronide diffusion extracellular to periplasm, no gene assigned.
- Acetaminophen Glucuronide [extracellular space] <-> Acetaminophen Glucuronide [periplasm]. Acetaminophen Glucuronide diffusion extracellular to periplasm, no gene assigned.
- acetaminophen/ paracetamol [extracellular space] <-> acetaminophen/ paracetamol [periplasm]. acetaminophen/ paracetamol diffusion extracellular to periplasm, no gene assigned.
- N-acetylneuraminate [extracellular space] <-> N-acetylneuraminate [periplasm]. N-acetylneuraminate diffusion extracellular to periplasm, no gene assigned.
- N-acetylneuraminate [periplasm] + ATP [cytosol] + H2O [cytosol] -> N-acetylneuraminate [cytosol] + ADP [cytosol] + H+ [cytosol] + phosphate [cytosol]. N-acetylneuraminic acid uptake via ABC transporter, periplasmatic, no gene assigned.
- Acetyl 4-Aminobenzoylglycine Glucuronide [extracellular space] <-> Acetyl 4-Aminobenzoylglycine Glucuronide [periplasm]. Acetyl 4-Aminobenzoylglycine Glucuronide diffusion extracellular to periplasm, no gene assigned.
- Acetyl 4-Aminobenzoylglycine [extracellular space] <-> Acetyl 4-Aminobenzoylglycine [periplasm]. Acetyl 4-Aminobenzoylglycine diffusion extracellular to periplasm, no gene assigned.
- Acetate [extracellular space] <-> Acetate [periplasm]. acetate diffusion extracellular to periplasm, no gene assigned.
- Acetate [periplasm] + H+ [periplasm] <-> Acetate [cytosol] + H+ [cytosol]. Acetate Reversible Transport via Proton Symport, periplasmatic, no gene assigned.
- Adenine [extracellular space] <-> Adenine [periplasm]. Adenine diffusion extracellular to periplasm, no gene assigned.
- Adenosine [extracellular space] <-> Adenosine [periplasm]. Adenosine diffusion extracellular to periplasm, no gene assigned.
- Adenosine [periplasm] + H+ [periplasm] <-> Adenosine [cytosol] + H+ [cytosol]. Adenosine Transport Cnt3, periplasmatic, no gene assigned.
- Adenosylcobalamin [extracellular space] <-> Adenosylcobalamin [periplasm]. Adenosylcobalamin diffusion extracellular to periplasm, no gene assigned.
- Adenosylcobalamin [periplasm] + ATP [cytosol] + H2O [cytosol] -> Adenosylcobalamin [cytosol] + ADP [cytosol] + H+ [cytosol] + phosphate [cytosol]. Adenosylcobalamin transport via ABC system, periplasmatic, no gene assigned.
- L-alanine [extracellular space] <-> L-alanine [periplasm]. L-alanine diffusion extracellular to periplasm, no gene assigned.
- L-alanine [periplasm] + H+ [periplasm] <-> L-alanine [cytosol] + H+ [cytosol]. L-Alanine Reversible Transport via Proton Symport, periplasmatic, no gene assigned.
- 4-Hydroxyalprazolam Glucuronide [extracellular space] <-> 4-Hydroxyalprazolam Glucuronide [periplasm]. 4-Hydroxyalprazolam Glucuronide diffusion extracellular to periplasm, no gene assigned.
- 4-Hydroxyalprazolam [extracellular space] <-> 4-Hydroxyalprazolam [periplasm]. 4-Hydroxyalprazolam diffusion extracellular to periplasm, no gene assigned.
- Alpha-Hydroxyalprazolam Glucuronide [extracellular space] <-> Alpha-Hydroxyalprazolam Glucuronide [periplasm]. Alpha-Hydroxyalprazolam Glucuronide diffusion extracellular to periplasm, no gene assigned.
- Alpha-Hydroxyalprazolam [extracellular space] <-> Alpha-Hydroxyalprazolam [periplasm]. Alpha-Hydroxyalprazolam diffusion extracellular to periplasm, no gene assigned.
- Desmethylalfentanil Glucuronide (AM14 Glucuronide) [extracellular space] <-> Desmethylalfentanil Glucuronide (AM14 Glucuronide) [periplasm]. Desmethylalfentanil Glucuronide (AM14 Glucuronide) diffusion extracellular to periplasm, no gene assigned.
- Desmethylalfentanil (AM14) [extracellular space] <-> Desmethylalfentanil (AM14) [periplasm]. Desmethylalfentanil (AM14) diffusion extracellular to periplasm, no gene assigned.
- AM1c (cyclosporine) [extracellular space] <-> AM1c (cyclosporine) [periplasm]. AM1c (cyclosporine) diffusion extracellular to periplasm, no gene assigned.
- AM1c-glucuronide (cyclosporine) [extracellular space] <-> AM1c-glucuronide (cyclosporine) [periplasm]. AM1c-glucuronide (cyclosporine) diffusion extracellular to periplasm, no gene assigned.
- N-(4-Hydroxyphenyl)Propanamide Glucuronide (AM5 Glucuronide) [extracellular space] <-> N-(4-Hydroxyphenyl)Propanamide Glucuronide (AM5 Glucuronide) [periplasm]. N-(4-Hydroxyphenyl)Propanamide Glucuronide (AM5 Glucuronide) diffusion extracellular to periplasm, no gene assigned.
- N-(4-Hydroxyphenyl)Propanamide (AM5) [extracellular space] <-> N-(4-Hydroxyphenyl)Propanamide (AM5) [periplasm]. N-(4-Hydroxyphenyl)Propanamide (AM5) diffusion extracellular to periplasm, no gene assigned.
- Desmethylnoralfentanil Glucuronide (AM6 Glucuronide) [extracellular space] <-> Desmethylnoralfentanil Glucuronide (AM6 Glucuronide) [periplasm]. Desmethylnoralfentanil Glucuronide (AM6 Glucuronide) diffusion extracellular to periplasm, no gene assigned.
- Desmethylnoralfentanil (AM6) [extracellular space] <-> Desmethylnoralfentanil (AM6) [periplasm]. Desmethylnoralfentanil (AM6) diffusion extracellular to periplasm, no gene assigned.
- Carboxylamiodarone Glucuronide (M19) [extracellular space] <-> Carboxylamiodarone Glucuronide (M19) [periplasm]. Carboxylamiodarone Glucuronide (M19) diffusion extracellular to periplasm, no gene assigned.
- Carboxylamiodarone (M12) [extracellular space] <-> Carboxylamiodarone (M12) [periplasm]. Carboxylamiodarone (M12) diffusion extracellular to periplasm, no gene assigned.
- Amiodarone Glucuronide (M16) [extracellular space] <-> Amiodarone Glucuronide (M16) [periplasm]. Amiodarone Glucuronide (M16) diffusion extracellular to periplasm, no gene assigned.
- Amiodarone [extracellular space] <-> Amiodarone [periplasm]. Amiodarone diffusion extracellular to periplasm, no gene assigned.
- Amantadine M6 Glucuronide [extracellular space] <-> Amantadine M6 Glucuronide [periplasm]. Amantadine M6 Glucuronide diffusion extracellular to periplasm, no gene assigned.
- Oxidation Product Of M3 M6 [extracellular space] <-> Oxidation Product Of M3 M6 [periplasm]. Oxidation Product Of M3 M6 diffusion extracellular to periplasm, no gene assigned.
- 4-Aminobenzoylglycine Glucuronide [extracellular space] <-> 4-Aminobenzoylglycine Glucuronide [periplasm]. 4-Aminobenzoylglycine Glucuronide diffusion extracellular to periplasm, no gene assigned.
- 4-Aminobenzoylglycine [extracellular space] <-> 4-Aminobenzoylglycine [periplasm]. 4-Aminobenzoylglycine diffusion extracellular to periplasm, no gene assigned.
- 7-Amino Nitrozepam [extracellular space] <-> 7-Amino Nitrozepam [periplasm]. 7-Amino Nitrozepam diffusion extracellular to periplasm, no gene assigned.
- 7-Amino Nitrozepam [periplasm] <-> 7-Amino Nitrozepam [cytosol]. 7-Amino Nitrozepam transport, reversible, hypothetical reaction, periplasmatic, no gene assigned.
- Larch arabinogalactan [extracellular space] <-> Larch arabinogalactan [periplasm]. Larch arabinogalactan, gal/ara 6:1, small amount of glcur, MW ~ 116000 diffusion extracellular to periplasm, no gene assigned.
- Arabinotriose [extracellular space] <-> Arabinotriose [periplasm]. Arabinotriose diffusion extracellular to periplasm, no gene assigned.
- L-arabinose [extracellular space] <-> L-arabinose [periplasm]. L-arabinose diffusion extracellular to periplasm, no gene assigned.
- L-arabinose [periplasm] + ATP [cytosol] + H2O [cytosol] -> ADP [cytosol] + L-arabinose [cytosol] + H+ [cytosol] + phosphate [cytosol]. L-arabinose transport via ABC system, periplasmatic (EC 3.6.3.17), no gene assigned.
- L-arginine [extracellular space] <-> L-arginine [periplasm]. L-arginine diffusion extracellular to periplasm, no gene assigned.
- L-arginine [periplasm] + H+ [periplasm] <-> L-arginine [cytosol] + H+ [cytosol]. L-arganine reversible transport via proton symport, periplasmatic, no gene assigned.
- Arsenobetaine [extracellular space] <-> Arsenobetaine [periplasm]. Arsenobetaine diffusion extracellular to periplasm, no gene assigned.
- Arsenobetaine [periplasm] + ATP [cytosol] + H2O [cytosol] -> ADP [cytosol] + Arsenobetaine [cytosol] + H+ [cytosol] + phosphate [cytosol]. arsenobetaine transport in via ABC system, periplasmatic, no gene assigned.
- L-asparagine [extracellular space] <-> L-asparagine [periplasm]. L-asparagine diffusion extracellular to periplasm, no gene assigned.
- L-asparagine [periplasm] + H+ [periplasm] <-> L-asparagine [cytosol] + H+ [cytosol]. L-asparagine reversible transport via proton symport, periplasmatic, no gene assigned.
- L-aspartate [extracellular space] <-> L-aspartate [periplasm]. L-aspartate diffusion extracellular to periplasm, no gene assigned.
- L-aspartate [periplasm] + H+ [periplasm] <-> L-aspartate [cytosol] + H+ [cytosol]. L-aspartate reversible transport via proton symport, periplasmatic, no gene assigned.
- atorvastatin-acid [extracellular space] <-> atorvastatin-acid [periplasm]. atorvastatin-acid diffusion extracellular to periplasm, no gene assigned.
- atorvastatin-acyl-glucuronide / G2 [extracellular space] <-> atorvastatin-acyl-glucuronide / G2 [periplasm]. atorvastatin-acyl-glucuronide / G2 diffusion extracellular to periplasm, no gene assigned.
- atorvastatin-ether-glucuronide -G1 [extracellular space] <-> atorvastatin-ether-glucuronide -G1 [periplasm]. atorvastatin-ether-glucuronide -G1 diffusion extracellular to periplasm, no gene assigned.
- atorvastatin-lactone-ether-glucuronide / G3 [extracellular space] <-> atorvastatin-lactone-ether-glucuronide / G3 [periplasm]. atorvastatin-lactone-ether-glucuronide / G3 diffusion extracellular to periplasm, no gene assigned.
- atorvastatin-lactone [extracellular space] <-> atorvastatin-lactone [periplasm]. atorvastatin-lactone diffusion extracellular to periplasm, no gene assigned.
- Bis-(P-Hydroxy-Phenyl)-Pyridyl-2-Methane Glucuronide [extracellular space] <-> Bis-(P-Hydroxy-Phenyl)-Pyridyl-2-Methane Glucuronide [periplasm]. Bis-(P-Hydroxy-Phenyl)-Pyridyl-2-Methane Glucuronide diffusion extracellular to periplasm, no gene assigned.
- (Bis-(P-Hydroxyphenyl)-Pyridyl-2-Methane [extracellular space] <-> (Bis-(P-Hydroxyphenyl)-Pyridyl-2-Methane [periplasm]. (Bis-(P-Hydroxyphenyl)-Pyridyl-2-Methane diffusion extracellular to periplasm, no gene assigned.
- BILR 355 [extracellular space] <-> BILR 355 [periplasm]. BILR 355 diffusion extracellular to periplasm, no gene assigned.
- BILR M10 [extracellular space] <-> BILR M10 [periplasm]. BILR M10 diffusion extracellular to periplasm, no gene assigned.
- BILR M12 [extracellular space] <-> BILR M12 [periplasm]. BILR M12 diffusion extracellular to periplasm, no gene assigned.
- BILR M14 [extracellular space] <-> BILR M14 [periplasm]. BILR M14 diffusion extracellular to periplasm, no gene assigned.
- BILR M15 [extracellular space] <-> BILR M15 [periplasm]. BILR M15 diffusion extracellular to periplasm, no gene assigned.
- BILR M16 [extracellular space] <-> BILR M16 [periplasm]. BILR M16 diffusion extracellular to periplasm, no gene assigned.
- BILR M7 [extracellular space] <-> BILR M7 [periplasm]. BILR M7 diffusion extracellular to periplasm, no gene assigned.
- Brivudine [extracellular space] <-> Brivudine [periplasm]. Brivudine diffusion extracellular to periplasm, no gene assigned.
- Brivudine [periplasm] + H+ [periplasm] -> Brivudine [cytosol] + H+ [cytosol]. Brivudine transport in via proton symport, periplasmatic, no gene assigned.
- Bosentan Glucuronide [extracellular space] <-> Bosentan Glucuronide [periplasm]. Bosentan Glucuronide diffusion extracellular to periplasm, no gene assigned.
- Bosentan [extracellular space] <-> Bosentan [periplasm]. Bosentan diffusion extracellular to periplasm, no gene assigned.
- Biotin [extracellular space] <-> Biotin [periplasm]. Biotin diffusion extracellular to periplasm, no gene assigned.
- (E)-5-(2-Bromovinyl)Uracil [cytosol] -> (E)-5-(2-Bromovinyl)Uracil [periplasm]. (E)-5-(2-Bromovinyl)Uracil export, periplasmatic, no gene assigned.
- (E)-5-(2-Bromovinyl)Uracil [extracellular space] <-> (E)-5-(2-Bromovinyl)Uracil [periplasm]. (E)-5-(2-Bromovinyl)Uracil diffusion extracellular to periplasm, no gene assigned.
- Benzoic Acid Glucuronide [extracellular space] <-> Benzoic Acid Glucuronide [periplasm]. Benzoic Acid Glucuronide diffusion extracellular to periplasm, no gene assigned.
- benzoate [extracellular space] <-> benzoate [periplasm]. benzoate diffusion extracellular to periplasm, no gene assigned.
- chenodeoxycholate [extracellular space] <-> chenodeoxycholate [periplasm]. chenodeoxycholate diffusion extracellular to periplasm, no gene assigned.
- calcium(2+) [extracellular space] <-> calcium(2+) [periplasm]. calcium(2+) diffusion extracellular to periplasm (EC 3.6.3.8), no gene assigned.
- calcium(2+) [periplasm] + H+ [cytosol] -> calcium(2+) [cytosol] + H+ [periplasm]. Calcium transport via proton antiport, irreversible, periplasmatic, no gene assigned.
- S-carboxy ibuprofen glucuronide [extracellular space] <-> S-carboxy ibuprofen glucuronide [periplasm]. S-carboxy ibuprofen glucuronide diffusion extracellular to periplasm, no gene assigned.
- S-carboxy ibuprofen [extracellular space] <-> S-carboxy ibuprofen [periplasm]. S-carboxy ibuprofen diffusion extracellular to periplasm, no gene assigned.
- Cob(I)alamin [extracellular space] <-> Cob(I)alamin [periplasm]. Cob(I)alamin diffusion extracellular to periplasm, no gene assigned.
- ATP [cytosol] + Cob(I)alamin [periplasm] + H2O [cytosol] -> ADP [cytosol] + Cob(I)alamin [cytosol] + H+ [cytosol] + phosphate [cytosol]. Cob(1)alamin transport via ABC system, periplasmatic (EC 3.6.3.33), no gene assigned.
- Cob(II)alamin [extracellular space] <-> Cob(II)alamin [periplasm]. Cob(II)alamin diffusion extracellular to periplasm, no gene assigned.
- ATP [cytosol] + Cob(II)alamin [periplasm] + H2O [cytosol] -> ADP [cytosol] + Cob(II)alamin [cytosol] + H+ [cytosol] + phosphate [cytosol]. Cob(II)alamin transport via ABC system, periplasmatic, no gene assigned.
- Carbamazepine Glucuronide [extracellular space] <-> Carbamazepine Glucuronide [periplasm]. Carbamazepine Glucuronide diffusion extracellular to periplasm, no gene assigned.
- Carbamazepine [extracellular space] <-> Carbamazepine [periplasm]. Carbamazepine diffusion extracellular to periplasm, no gene assigned.
- ATP [cytosol] + Cadmium [cytosol] + H2O [cytosol] -> ADP [cytosol] + Cadmium [periplasm] + H+ [cytosol] + phosphate [cytosol]. cadmium transport out via ABC system, periplasmatic, no gene assigned.
- Cadmium [extracellular space] <-> Cadmium [periplasm]. Cadmium diffusion extracellular to periplasm, no gene assigned.
- CD6168 Glucuronide [extracellular space] <-> CD6168 Glucuronide [periplasm]. CD6168 Glucuronide diffusion extracellular to periplasm, no gene assigned.
- CD6168 [extracellular space] <-> CD6168 [periplasm]. CD6168 diffusion extracellular to periplasm, no gene assigned.
- cellobiose [extracellular space] <-> cellobiose [periplasm]. cellobiose diffusion extracellular to periplasm, no gene assigned.
- ATP [cytosol] + cellobiose [periplasm] + H2O [cytosol] -> ADP [cytosol] + cellobiose [cytosol] + H+ [cytosol] + phosphate [cytosol]. Cellobiose transport via ATP transporter, periplasmatic, no gene assigned.
- Chloramphenicol 3-Glucuronide [extracellular space] <-> Chloramphenicol 3-Glucuronide [periplasm]. Chloramphenicol 3-Glucuronide diffusion extracellular to periplasm, no gene assigned.
- Chloramphenicol [extracellular space] <-> Chloramphenicol [periplasm]. Chloramphenicol diffusion extracellular to periplasm, no gene assigned.
- Chloramphenicol [periplasm] <-> Chloramphenicol [cytosol]. Chloramphenicol transport, reversible, hypothetical reaction, periplasmatic, no gene assigned.
- Cholate [extracellular space] <-> Cholate [periplasm]. Cholate diffusion extracellular to periplasm, no gene assigned.
- Citrate [extracellular space] <-> Citrate [periplasm]. Citrate diffusion extracellular to periplasm, no gene assigned.
- ATP [cytosol] + 2 Citrate [periplasm] + Fe3+ [periplasm] + H2O [cytosol] -> ADP [cytosol] + 2 Citrate [cytosol] + Fe3+ [cytosol] + H+ [cytosol] + phosphate [cytosol]. iron (III) dicitrate transport via ABC system, periplasmatic, no gene assigned.
- Carboxycelecoxib Glucuronide [extracellular space] <-> Carboxycelecoxib Glucuronide [periplasm]. Carboxycelecoxib Glucuronide diffusion extracellular to periplasm, no gene assigned.
- Carboxycelecoxib [extracellular space] <-> Carboxycelecoxib [periplasm]. Carboxycelecoxib diffusion extracellular to periplasm, no gene assigned.
- Celecoxib Glucuronide [extracellular space] <-> Celecoxib Glucuronide [periplasm]. Celecoxib Glucuronide diffusion extracellular to periplasm, no gene assigned.
- Celecoxib [extracellular space] <-> Celecoxib [periplasm]. Celecoxib diffusion extracellular to periplasm, no gene assigned.
- Clopidogrel Carboxylic Acid [extracellular space] <-> Clopidogrel Carboxylic Acid [periplasm]. Clopidogrel Carboxylic Acid diffusion extracellular to periplasm, no gene assigned.
- Clopidogrel Acyl-Beta-D-Glucuronide [extracellular space] <-> Clopidogrel Acyl-Beta-D-Glucuronide [periplasm]. Clopidogrel Acyl-Beta-D-Glucuronide diffusion extracellular to periplasm, no gene assigned.
- Chloride [extracellular space] <-> Chloride [periplasm]. Chloride diffusion extracellular to periplasm, no gene assigned.
- Chloride [periplasm] <-> Chloride [cytosol]. Major Facilitator(MFS) TCDB:2.A.1.14.6, periplasmatic, no gene assigned.
- CO2 [extracellular space] <-> CO2 [periplasm]. carbon dioxide diffusion extracellular to periplasm, no gene assigned.
- CO2 [periplasm] <-> CO2 [cytosol]. CO2 Transporter via Diffusion, periplasmatic, no gene assigned.
- Co2+ [extracellular space] <-> Co2+ [periplasm]. Co2+ diffusion extracellular to periplasm, no gene assigned.
- Co2+ [cytosol] <-> Co2+ [periplasm]. cobalt transport in/out via permease (no H+), periplasmatic, no gene assigned.
- Core 2 [extracellular space] <-> Core 2 [periplasm]. Core 2 diffusion extracellular to periplasm, no gene assigned.
- Core 3 [extracellular space] <-> Core 3 [periplasm]. Core 3 diffusion extracellular to periplasm, no gene assigned.
- Core 4 [extracellular space] <-> Core 4 [periplasm]. Core 4 diffusion extracellular to periplasm, no gene assigned.
- Core 5 [extracellular space] <-> Core 5 [periplasm]. Core 5 diffusion extracellular to periplasm, no gene assigned.
- Core 6 [extracellular space] <-> Core 6 [periplasm]. Core 6 diffusion extracellular to periplasm, no gene assigned.
- Core 7 [extracellular space] <-> Core 7 [periplasm]. Core 7 diffusion extracellular to periplasm, no gene assigned.
- Core 8 [extracellular space] <-> Core 8 [periplasm]. Core 8 diffusion extracellular to periplasm, no gene assigned.
- chromate [cytosol] + H+ [periplasm] <-> chromate [periplasm] + H+ [cytosol]. chromate transport out via proton antiport, periplasmatic, no gene assigned.
- chromate [extracellular space] <-> chromate [periplasm]. chromate diffusion extracellular to periplasm, no gene assigned.
- cerivastatin-M1 [extracellular space] <-> cerivastatin-M1 [periplasm]. cerivastatin-M1 diffusion extracellular to periplasm, no gene assigned.
- cerivastatin-M23 [extracellular space] <-> cerivastatin-M23 [periplasm]. cerivastatin-M23 diffusion extracellular to periplasm, no gene assigned.
- Not degradable product CSABCPASE_A/B, Gal4S-Gal-Xyl-L-Ser-protein [extracellular space] <-> Not degradable product CSABCPASE_A/B, Gal4S-Gal-Xyl-L-Ser-protein [periplasm]. Not degradable product CSABCPASE_A/B, Gal4S-Gal-Xyl-L-Ser-protein diffusion extracellular to periplasm, no gene assigned.
- Dimer GalNAc4S-GlcA [extracellular space] <-> Dimer GalNAc4S-GlcA [periplasm]. Dimer GalNAc4S-GlcA diffusion extracellular to periplasm, no gene assigned.
- chondroitin sulfate A (GalNAc4S-GlcA) proteoglycan [extracellular space] <-> chondroitin sulfate A (GalNAc4S-GlcA) proteoglycan [periplasm]. chondroitin sulfate A (GalNAc4S-GlcA) proteoglycan diffusion extracellular to periplasm, no gene assigned.
- Dimer GalNAc4S-IdoA2S [extracellular space] <-> Dimer GalNAc4S-IdoA2S [periplasm]. Dimer GalNAc4S-IdoA2S diffusion extracellular to periplasm, no gene assigned.
- chondroitin sulfate B / dermatan sulfate (IdoA2S-GalNAc4S) proteoglycan [extracellular space] <-> chondroitin sulfate B / dermatan sulfate (IdoA2S-GalNAc4S) proteoglycan [periplasm]. chondroitin sulfate B / dermatan sulfate (IdoA2S-GalNAc4S) proteoglycan diffusion extracellular to periplasm, no gene assigned.
- Dimer GalNAc6S-GlcA [extracellular space] <-> Dimer GalNAc6S-GlcA [periplasm]. Dimer GalNAc6S-GlcA diffusion extracellular to periplasm, no gene assigned.
- Not degradable product CSABCPASE_C, Gal6S-Gal-Xyl-L-Ser-protein [extracellular space] <-> Not degradable product CSABCPASE_C, Gal6S-Gal-Xyl-L-Ser-protein [periplasm]. Not degradable product CSABCPASE_C, Gal6S-Gal-Xyl-L-Ser-protein diffusion extracellular to periplasm, no gene assigned.
- chondroitin sulfate C (GalNAc6S-GlcA) proteoglycan [extracellular space] <-> chondroitin sulfate C (GalNAc6S-GlcA) proteoglycan [periplasm]. chondroitin sulfate C (GalNAc6S-GlcA) proteoglycan diffusion extracellular to periplasm, no gene assigned.
- crotonobetaine [extracellular space] <-> crotonobetaine [periplasm]. crotonobetaine diffusion extracellular to periplasm, no gene assigned.
- ATP [cytosol] + crotonobetaine [periplasm] + H2O [cytosol] -> ADP [cytosol] + crotonobetaine [cytosol] + H+ [cytosol] + phosphate [cytosol]. Crotono-betaine ABC transport, periplasmatic, no gene assigned.
- Cu2+ [extracellular space] <-> Cu2+ [periplasm]. Cu2+ diffusion extracellular to periplasm, no gene assigned.
- ATP [cytosol] + Cu2+ [periplasm] + H2O [cytosol] -> ADP [cytosol] + Cu2+ [cytosol] + H+ [cytosol] + phosphate [cytosol]. Copper transport via ABC system, periplasmatic, no gene assigned.
- ATP [cytosol] + Cu2+ [cytosol] + H2O [cytosol] -> ADP [cytosol] + Cu2+ [periplasm] + H+ [cytosol] + phosphate [cytosol]. Copper export via ATPase, periplasmatic, no gene assigned.
- cerivastatin-M1-glucuronide [extracellular space] <-> cerivastatin-M1-glucuronide [periplasm]. cerivastatin-M1-glucuronide diffusion extracellular to periplasm, no gene assigned.
- cerivastatin-M23-glucuronide [extracellular space] <-> cerivastatin-M23-glucuronide [periplasm]. cerivastatin-M23-glucuronide diffusion extracellular to periplasm, no gene assigned.
- L-cysteine [extracellular space] <-> L-cysteine [periplasm]. L-cysteine diffusion extracellular to periplasm, no gene assigned.
- L-cysteine [periplasm] + H+ [periplasm] <-> L-cysteine [cytosol] + H+ [cytosol]. L-cysteine reversible transport via proton symport, periplasmatic, no gene assigned.
- Cytidine [extracellular space] <-> Cytidine [periplasm]. Cytidine diffusion extracellular to periplasm, no gene assigned.
- Cytidine [periplasm] + H+ [periplasm] <-> Cytidine [cytosol] + H+ [cytosol]. Cytidine Transport in via Proton Symport, Reversible, periplasmatic, no gene assigned.
- Clonazepam [extracellular space] <-> Clonazepam [periplasm]. Clonazepam diffusion extracellular to periplasm, no gene assigned.
- Clonazepam [periplasm] <-> Clonazepam [cytosol]. Clonazepam transport, reversible, hypothetical reaction, periplasmatic, no gene assigned.
- Deaminated Amiodarone Glucuronide (M14) [extracellular space] <-> Deaminated Amiodarone Glucuronide (M14) [periplasm]. Deaminated Amiodarone Glucuronide (M14) diffusion extracellular to periplasm, no gene assigned.